Phenylalanine metabolism in Lactobacillus kalixensis DSM 16043
Subsystem of 1423763.3 (emmamglass/ProbioticsAndWomensHealth), a genome-scale metabolic model of Lactobacillus kalixensis DSM 16043. It holds 11 reactions and 15 genes.
The model file names no subsystems; reactions are grouped by the subsystem or pathway that their identifiers have in BiGG, VMH, KEGG or MetaCyc, so a group may be only a fragment of its pathway.
Identifiers like sphg:AZE99_06745 are KEGG genes, often of other species, which seem to stand in for this genome's matching genes.

1. trans-Cinnamate,NADH:oxygen oxidoreductase (2,3-hydroxylating) (rxn04598_c), EC 1.14.12.19
   (E)-Cinnamate + NADH + O2 + H+ → cis-3-(3-Carboxyethenyl)-3,5-cyclohexadiene-1,2-diol + NAD  (cytosol)
   Genes: sphg:AZE99_06745

2. 3-phenylpropanoate,NADH:oxygen oxidoreductase (2,3-hydroxylating) (rxn04597_c), EC 1.14.12.19
   Phenylpropanoate + NADH + O2 + H+ → cis-3-(3-carboxyethyl)-3,5-cyclohexadiene-1,2-diol + NAD  (cytosol)
   Genes: sphg:AZE99_06745

3. Acetaldehyde Dehydrogenase (Acetylating) (rxn32711_c), EC 1.2.1.10
   NAD + CoA + Acetaldehyde ⇌ NADH + Acetyl-CoA + H+  (cytosol)
   Genes: lamy:B1745_05695

4. 2-hydroxy-6-ketononotrienedioate hydrolase (rxn04604_c), EC 3.7.1.-, 3.7.1.14
   2-Hydroxy-6-ketononatrienedioate + H2O → H+ + Fumarate + Oxopent-4-enoate  (cytosol)
   Genes: alti:ALE3EI_0355

5. 2-oxopent-4-enoate hydratase (rxn01893_c), EC 4.2.1.80
   Oxopent-4-enoate + H2O ⇌ 4-Hydroxy-2-oxovalerate  (cytosol)
   Genes: ebw:BWG_0239

6. 2-Hydroxy-6-Oxonona-2,4-Diene-1,9-Dioate Succinylhydrolase (rxn01895_c), EC 3.7.1.-, 3.7.1.14
   2-Hydroxy-6-oxonona-2,4-diene-1,9-dioate + H2O → Succinate + H+ + Oxopent-4-enoate  (cytosol)
   Genes: alti:ALE3EI_0355

7. Phenylalanine Transaminase (rxn38254_c), EC 2.6.1.1, 2.6.1.5, 2.6.1.57
   L-Glutamate + Phenylpyruvate ⇌ 2-Oxoglutarate + L-Phenylalanine  (cytosol)
   Genes: pfu:PF0522 or mdv:C5Q96_00430

8. 2-phenylacetamide amidohydrolase (rxn32389_c), EC 3.5.1.4
   2-Phenylacetamide + H2O + H+ ⇌ PACT + NH3  (cytosol)
   Genes: vei:Veis_0353 or lagg:B0E33_10030

9. Phenylacetate-Coa Ligase (rxn30045_c), EC 6.2.1.30
   ATP + CoA + PACT → PPi + AMP + 2 H+ + Phenylacetyl-CoA  (cytosol)
   Genes: dalk:DSCA_28400 or dwd:DSCW_47150 or dba:Dbac_1405

10. Phenylacetyl-Coa:Oxygen Oxidoreductase (1,2-Epoxidizing) (rxn16679_c), EC 1.14.13.149
   O2 + Phenylacetyl-CoA + NADPH + H+ → 2-(1,2-Epoxy-1,2-dihydrophenyl)acetyl-CoA + H2O + NADP  (cytosol)
   Genes: nmk:CHR53_20320 or pof:GS400_12190 or asoc:CB4_01035

11. 2,3-Dehydroadipyl-Coa Hydratase (rxn37816_c), EC 4.2.1.17
   (3S)-3-Hydroxyadipyl-CoA ⇌ 5-Carboxy-2-pentenoyl-CoA + H2O  (cytosol)
   Genes: dex:HWD60_13890